One subsystem of agita_genomic (mishakula-group/Dechloromonas_agitata_GSM), a genome-scale metabolic model of an organism or community that the file does not name: 4 reactions and 2 genes.

1. 10-Formyltetrahydrofolate:L-glutamate ligase (ADP-forming), EC 6.3.2.12
   ATP-c0 + L-Glutamate-c0 + 10-Formyltetrahydrofolate-c0 -> Phosphate-c0 + H+-c0 + ADP-c0 + 10-Formyl-THF-L-glutamate  (cytosol)
   Genes: NZ_KI912532_1_94190_92892

2. 2-amino-4-hydroxy-6-hydroxymethyl-7,8-dihydropteridine:4-aminobenzoate 2-amino-4-hydroxydihydropteridine-6-methenyltransferase, EC 2.5.1.15
   ABEE-c0 + 6-hydroxymethyl dihydropterin-c0 -> H2O-c0 + Dihydropteroate-c0  (cytosol)
   Genes: NZ_KI912532_1_26137_25334

3. 7,8-dihydropteroate:L-glutamate ligase (ADP-forming), EC 6.3.2.12
   ATP-c0 + L-Glutamate-c0 + Dihydropteroate-c0 -> Phosphate-c0 + H+-c0 + ADP-c0 + Dihydrofolate-c0  (cytosol)
   Genes: NZ_KI912532_1_94190_92892

4. 2-amino-4-hydroxy-6-hydroxymethyl-7,8-dihydropteridine-diphosphate:4-aminobenzoate 2-amino-4-hydroxydihydropteridine-6-methenyltransferase, EC 2.5.1.15
   ABEE-c0 + 2-Amino-4-hydroxy-6-hydroxymethyl-7-8-dihydropteridinediphosphate-c0 -> PPi-c0 + H+-c0 + Dihydropteroate-c0  (cytosol)
   Genes: NZ_KI912532_1_26137_25334

Subsystem: tetrahydrofolate biosynthesis II